kaleta_new (LewisLabUCSD/celegans_reconciliation): glycolysis and gluconeogenesis
Organism: Caenorhabditis elegans
18 reactions and 17 genes.

1. Fructose-bisphosphate aldolase, EC 4.1.2.13
   D-Fructose 1,6-bisphosphate <-> Dihydroxyacetone phosphate + Glyceraldehyde 3-phosphate  (nucleus)
   Genes: aldo-1 [WBGene00011474]
   Note: Synonyms: Fructose-1,6-bisphosphate triosephosphate-lyase, Aldolase,
proteins: T05D4.1
citations:

2. Fructose-bisphosphate aldolase, EC 4.1.2.13
   D-Fructose 1,6-bisphosphate <-> Dihydroxyacetone phosphate + Glyceraldehyde 3-phosphate  (cytosol)
   Genes: (aldo-2 [WBGene00017166]) or (aldo-1 [WBGene00011474])
   Evidence: PMID 18383023, 16980394
   Note: Synonyms: Fructose-1,6-bisphosphate triosephosphate-lyase, Aldolase,
proteins: MONOMER909-2928, T05D4.1
citations:

3. Glyceraldehyde 3-phosphate dehydrogenase (phosphorylating), EC 1.2.1.12
   Glyceraldehyde 3-phosphate + Phosphate + NAD+ <-> H+ + NADH + 3-Phospho-D-glyceroyl phosphate  (cytosol)
   Genes: (gpd-2 [WBGene00001684]) or (gpd-2 [WBGene00001684]) or (gpd-3 [WBGene00001685]) or (gpd-3 [WBGene00001685]) or (gpd-1 [WBGene00001683]) or (gpd-1 [WBGene00001683]) or (gpd-4 [WBGene00001686]) or (gpd-4 [WBGene00001686])
   Evidence: PMID 2716055, 18383023, 19381582
   Note: Synonyms: GAPDH, Triosephosphate dehydrogenase, NAD-dependent glyceraldehyde-3-phosphate dehydrogenase, glyceraldehyde 3-phosphate                          oxidation,
proteins: MONOMER909-859, K10B3.7, T09F3.3, F33H1.2
citations:

4. Phosphoglycerate kinase, EC 2.7.2.3
   ATP + 3-Phospho-D-glycerate <-> H+ + ADP + 3-Phospho-D-glyceroyl phosphate  (cytosol)
   Genes: pgk-1 [WBGene00020185]
   Note: Synonyms: phosphoglycerate phosphorylation
proteins: T03F1.3
citations:

5. Glucose-1-phosphatase, EC 3.1.3.10
   H2O + D-Glucose 1-phosphate -> alpha-D-Glucose + Phosphate  (cytosol)
   Note: Synonyms: none
citations:

6. Phosphoglycerate mutase, EC 5.4.2.1
   3-Phospho-D-glycerate <-> D-Glycerate 2-phosphate  (cytosol)
   Genes: ipgm-1 [WBGene00019001]
   Evidence: PMID 19381582
   Note: Synonyms: PGAM, Phosphoglyceromutase, Phosphoglycerate phosphomutase
proteins: MONOMER909-4436
citations:

7. Phosphopyruvate hydratase, EC 4.2.1.11
   D-Glycerate 2-phosphate <-> H2O + Phosphoenolpyruvate  (cytosol)
   Genes: (enol-1 [WBGene00011884]) or (enol-1 [WBGene00011884])
   Evidence: PMID 16980394, 17115034
   Note: Synonyms: 2-phosphoglycerate dehydratase, Enolase, 2-phosphoglycerate dehydration
proteins: MONOMER909-3495
citations:

8. Pyruvate kinase, EC 2.7.1.40
   Phosphoenolpyruvate + 2 H+ + ADP -> ATP + Pyruvate  (cytosol)
   Genes: (pyk-1 [WBGene00009126]) or (pyk-2 [WBGene00014001])
   Evidence: PMID 18383023
   Note: Synonyms: Phosphoenol transphosphorylase, Phosphoenolpyruvate kinase, phosphoenolpyruvate dephosphorylation, pyruvate                          phosphorylation
proteins: MONOMER909-4268, ZK593.1
citations:

9. Pyruvate,water dikinase, EC 2.7.9.2
   H2O + ATP + Pyruvate -> Phosphoenolpyruvate + Phosphate + 3 H+ + AMP  (cytosol)
   Genes: T21C9.6 [WBGene00011893]
   Note: Synonyms: Phosphoenolpyruvate synthase
proteins: T21C9.6
citations:

10. Phosphoenolpyruvate carboxylase, EC 4.1.1.31
   Oxaloacetate + Phosphate + H+ <-> CO2 + H2O + Phosphoenolpyruvate  (cytosol)
   Note: Synonyms: PEPCase, PEP carboxylase, Phosphoenolpyruvic carboxylase
citations:

11. Malate dehydrogenase (oxaloacetate decarboxylating), EC 1.1.1.38
   NAD+ + (S)-malate <-> CO2 + NADH + Pyruvate  (cytosol)
   Note: Synonyms: NAD-malic enzyme, Pyruvic-malic carboxylase, Malic enzyme
citations:

12. Malate dehydrogenase (oxaloacetate decarboxylating) (NADP+), EC 1.1.1.40
   NADP+ + (S)-malate <-> CO2 + NADPH + Pyruvate  (cytosol)
   Genes: men-1 [WBGene00012983]
   Note: Synonyms: NADP-malic enzyme, Pyruvic-malic carboxylase, Malic enzyme
proteins: Y48B6A.12
citations:

13. Fructose-bisphosphatase, EC 3.1.3.11
   H2O + D-Fructose 1,6-bisphosphate -> D-Fructose 6-phosphate + Phosphate  (cytosol)
   Genes: fbp-1 [WBGene00001404]
   Evidence: PMID 18383023, 16157872
   Note: Synonyms: Hexosediphosphatase, Fructose-1,6-bisphosphatase, fructose 1,6 bisphosphate dephosphorylation
proteins: K07A3.1
citations:

14. Phosphopyruvate hydratase, EC 4.2.1.11
   D-Glycerate 2-phosphate <-> H2O + Phosphoenolpyruvate  (mitochondrion)
   Genes: enol-1 [WBGene00011884]
   Evidence: PMID 16980394, 17115034
   Note: Synonyms: 2-phosphoglycerate dehydratase, Enolase, 2-phosphoglycerate dehydration
proteins: MONOMER909-3495
citations:

15. Phosphoenolpyruvate carboxykinase (GTP), EC 4.1.1.32
   Oxaloacetate + GTP -> CO2 + Phosphoenolpyruvate + GDP  (mitochondrion)
   Genes: pck-1 [WBGene00021043]
   Note: Synonyms: PEPCK, PEP carboxykinase, Phosphoenolpyruvate carboxykinase, Phosphoenolpyruvate carboxylase, Phosphopyruvate carboxylase
proteins: MONOMER909-3216
citations:

16. Phosphoenolpyruvate carboxykinase (GTP), EC 4.1.1.32
   Oxaloacetate + GTP -> CO2 + Phosphoenolpyruvate + GDP  (cytosol)
   Genes: (pck-1 [WBGene00021043]) or (pck-2 [WBGene00011232]) or (pck-3 [WBGene00019151])
   Evidence: PMID 19398339, 19360094, 18383023
   Note: Synonyms: PEPCK, PEP carboxykinase, Phosphoenolpyruvate carboxykinase, Phosphoenolpyruvate carboxylase, Phosphopyruvate carboxylase
proteins: MONOMER909-3216, MONOMER909-4360, H04M03.1
citations:

17. Malate dehydrogenase (oxaloacetate decarboxylating) (NADP+), EC 1.1.1.40
   NADP+ + (S)-malate <-> CO2 + NADPH + Pyruvate  (mitochondrion)
   Genes: men-1 [WBGene00012983]
   Note: Synonyms: NADP-malic enzyme, Pyruvic-malic carboxylase, Malic enzyme
proteins: Y48B6A.12
citations:

18. Phosphoenolpyruvate carboxykinase (ATP), EC 4.1.1.49
   Oxaloacetate + ATP -> CO2 + Phosphoenolpyruvate + H+ + ADP  (cytosol)
   Genes: pck-3 [WBGene00019151]
   Note: Synonyms: PEPCK, PEP carboxykinase, Phosphoenolpyruvate carboxykinase, Phosphoenolpyruvate carboxylase, Phosphopyruvate carboxylase
proteins: H04M03.1
citations:

Genes: aldo-1, aldo-2, pgk-1, ipgm-1, pyk-1, pyk-2, fbp-1, enol-1, T21C9.6, pck-1, pck-2, pck-3, men-1, gpd-2, gpd-3, gpd-1, gpd-4